One subsystem of Fischerella-sp-NIES-3754 (paromita98/RECONSTRUCTION-OF-GENOME-SCALE-METABOLIC-MODEL), a genome-scale metabolic model of an organism or community that the file does not name: 5 reactions and 2 genes.

1. carotenoid beta-end group lyase (decyclizing), EC 5.5.1.19
   Lycopene → gamma-Carotene  (cytosol)
   Genes: NZ_AP017305_1_2376019_2374625 or NZ_AP017305_1_68686_66575

2. carotenoid beta-end group lyase (decyclizing), EC 5.5.1.19
   gamma-Carotene → beta-Carotene  (cytosol)
   Genes: NZ_AP017305_1_2376019_2374625 or NZ_AP017305_1_68686_66575

3. carotenoid beta-end group lyase (decyclizing), EC 5.5.1.19
   delta-Carotene → alpha-Carotene  (cytosol)
   Genes: NZ_AP017305_1_2376019_2374625 or NZ_AP017305_1_68686_66575

4. carotenoid beta-end group lyase (decyclizing), EC 5.5.1.19
   Neurosporene → beta-Zeacarotene  (cytosol)
   Genes: NZ_AP017305_1_2376019_2374625 or NZ_AP017305_1_68686_66575

5. carotenoid beta-end group lyase (decyclizing), EC 5.5.1.19
   beta-Zeacarotene → 7,8-Dihydro-beta-carotene  (cytosol)
   Genes: NZ_AP017305_1_2376019_2374625 or NZ_AP017305_1_68686_66575

Genes: NZ_AP017305_1_2376019_2374625, NZ_AP017305_1_68686_66575

Subsystem: isorenieratene biosynthesis I (actinobacteria)